Generated by homology with MetaCyc database (JunGeng/Microbiota-D3): photosynthetic 3-hydroxybutanoate biosynthesis (engineered)
Organism: Collinsella aerofaciens ATCC 25986
3 reactions and 3 genes.

- 2-phospho-D-glycerate <-> 3-phospho-D-glycerate in the system. 2,3-bisphosphoglycerate-independent phosphoglycerate mutase;2,3-bisphosphoglycerate-dependent phosphoglycerate mutase;cofactor-independent phosphoglycerate mutase (EC 5.4.2.12), encoded by gpmI.
- 2-phospho-D-glycerate <-> phosphoenolpyruvate + H2O in the system. enolase;phosphoglycerate enolase;phosphopyruvate hydratase (EC 4.2.1.11), encoded by eno.
- ADP + phosphoenolpyruvate + H+ -> ATP + pyruvate in the system. pyruvate kinase (EC 2.7.1.40), encoded by pyk.